Gut microbiome atlas model msp_0856: Porphyrin and chlorophyll metabolism
Organism: [Clostridium] sp. 28 17 & CAG:470 (metagenomic species pangenome msp_0856)
9 reactions.
The model file names no subsystems; reactions are grouped by the subsystem or pathway that their identifiers have in BiGG, VMH, KEGG or MetaCyc, so a group may be only a fragment of its pathway.

1. 5-Aminolevulinate hydro-lyase(adding 5-aminolevulinate and, EC 4.2.1.24
   2 5-Aminolevulinate → 2 H2O + H+ + Porphobilinogen  (cytosol)

2. Porphobilinogen ammonia-lyase (polymerizing), EC 2.5.1.61, 4.3.1.8
   H2O + 4 Porphobilinogen → 4 NH3 + Hydroxymethylbilane  (cytosol)

3. Hydroxymethylbilane hydro-lyase(cyclizing), EC 4.2.1.75
   Hydroxymethylbilane ⇌ H2O + UroporphyrinogenIII  (cytosol)

4. Protoporphyrin ferro-lyase, EC 4.99.1.1
   Protoporphyrin + Fe2+ → Heme + 2 H+  (cytosol)

5. (S)-4-Amino-5-oxopentanoate 4,5-aminomutase, EC 5.4.3.8
   5-Aminolevulinate ⇌ L-Glutamate1-semialdehyde  (cytosol)

6. L-glutamate-semialdehyde: NADP+, EC 1.2.1.70
   NADPH + H+ + L-Glutamyl-tRNA-Glu ⇌ NADP + L-Glutamate1-semialdehyde + tRNA-Glu  (cytosol)

7. L-Glutamate:tRNA(Glu) ligase (AMP-forming), EC 6.1.1.17, 6.1.1.24
   ATP + L-Glutamate + H+ + tRNA-Glu → PPi + AMP + L-Glutamyl-tRNA-Glu  (cytosol)

8. S-Adenosyl-L-methionine:1-precorrin-6Y C5,15-methyltransferase, EC 2.1.1.132
   2 S-Adenosyl-L-methionine + Precorrin 6B ⇌ CO2 + 2 S-Adenosyl-homocysteine + 2 H+ + Precorrin 8  (cytosol)

9. coproporphyrinogen-III:S-adenosyl-L-methionine, EC 1.3.99.22
   2 S-Adenosyl-L-methionine + CoproporphyrinogenIII ⇌ 2 CO2 + 2 L-Methionine + ProtoporphyrinogenIX + 2 5'-Deoxyadenosine  (cytosol)